Alternate Carbon Metabolism in an organism or community that the file does not name
Subsystem of SRR9274765.asm1 (Gibbons-Lab/2021_microbiome_course_data), a genome-scale metabolic model of an organism or community that the file does not name. It holds 126 reactions and 96 genes.
The model file names no subsystems; reactions are grouped by the subsystem or pathway that their identifiers have in BiGG, VMH, KEGG or MetaCyc, so a group may be only a fragment of its pathway.

1. 1,3-propanediol dehydrogenase
   3-Hydroxypropanal + H+ + Nicotinamide adenine dinucleotide phosphate - reduced ⇌ 1,3-Propanediol + Nicotinamide adenine dinucleotide phosphate  (cytosol)
   Genes: k141_60_33

2. 2-dehydro-D-gluconate reductase (NADH)
   2-Dehydro-D-gluconate + H+ + Nicotinamide adenine dinucleotide - reduced → D-Gluconate + Nicotinamide adenine dinucleotide  (cytosol)
   Genes: k141_133_66

3. 5-keto-D-gluconate 5-reductase
   D-Gluconate + Nicotinamide adenine dinucleotide ⇌ 5-Dehydro-D-gluconate + H+ + Nicotinamide adenine dinucleotide - reduced  (cytosol)
   Genes: k141_143_203

4. 5-dehydro-D-gluconate reductase, EC 1.1.1.69
   5-Dehydro-D-gluconate + H+ + Nicotinamide adenine dinucleotide phosphate - reduced → D-Gluconate + Nicotinamide adenine dinucleotide phosphate  (cytosol)
   Genes: k141_143_203

5. L-idonate 5-dehydrogenase, EC 1.1.1.264, 1.1.1.366
   5-Dehydro-D-gluconate + H+ + Nicotinamide adenine dinucleotide - reduced ⇌ L-Idonate + Nicotinamide adenine dinucleotide  (cytosol)

6. 2-dehydro-D-gluconate reductase (NADPH), EC 1.1.1.215
   2-Dehydro-D-gluconate + H+ + Nicotinamide adenine dinucleotide phosphate - reduced → D-Gluconate + Nicotinamide adenine dinucleotide phosphate  (cytosol)
   Genes: k141_133_66

7. N-acetylmuramate 6-phosphate hydrolase, EC 4.2.1.126
   N-acetylmuramate 6-phosphate + H2O → N-Acetyl-D-glucosamine 6-phosphate + D-Lactate  (cytosol)
   Genes: k141_23_24

8. N-acetylglucosamine-6-phosphate deacetylase, EC 3.5.1.25
   N-Acetyl-D-glucosamine 6-phosphate + H2O → Acetate + D-Glucosamine 6-phosphate  (cytosol)
   Genes: k141_179_30 or k141_22_20

9. Glucosamine-6-phosphate deaminase, EC 3.5.99.6
   D-Glucosamine 6-phosphate + H2O → D-Fructose 6-phosphate + Ammonium  (cytosol)
   Genes: k141_179_17

10. D-fructose 6-phosphate phosphatase
   D-Fructose 6-phosphate + H2O → D-Fructose + Phosphate  (cytosol)
   Genes: k141_80_57

11. Hexokinase (D-fructose:ATP), EC 2.7.1.1, 2.7.1.4
   ATP + D-Fructose → ADP + D-Fructose 6-phosphate + H+  (cytosol)
   Genes: k141_149_123 or k141_179_13

12. Mannose-6-phosphate isomerase, EC 5.3.1.8
   D-Mannose 6-phosphate ⇌ D-Fructose 6-phosphate  (cytosol)
   Genes: k141_128_75 or k141_3_4 or k141_89_9

13. Xylose isomerase, EC 5.3.1.5
   D-Glucose ⇌ D-Fructose  (cytosol)
   Genes: k141_128_71

14. N-Acetylneuraminate lyase, EC 4.1.3.3
   N-Acetylneuraminate → N-Acetyl-D-mannosamine + Pyruvate  (cytosol)
   Genes: k141_179_14

15. Methylisocitrate lyase, EC 4.1.3.30
   Methylisocitrate ⇌ Pyruvate + Succinate  (cytosol)

16. 3-oxoacid CoA-transferase (Succinyl-CoA: 3-methylbutanoate)
   3-Methylbutanoic acid + Succinyl-CoA ⇌ Isovaleryl-CoA + Succinate  (cytosol)
   Genes: k141_75_15

17. Propanoyl-CoA: succinate CoA-transferase, EC 2.8.3.1
   Propanoyl-CoA + Succinate → Propionate (n-C3:0) + Succinyl-CoA  (cytosol)
   Genes: k141_75_15

18. Acetate-CoA ligase (ADP-forming), EC 6.2.1.13
   ATP + Coenzyme A + Propionate (n-C3:0) → ADP + Phosphate + Propanoyl-CoA  (cytosol)
   Genes: k141_116_45

19. 2-methylcitrate synthase, EC 2.3.3.5
   H2O + Oxaloacetate + Propanoyl-CoA → 2-Methylcitrate + Coenzyme A + H+  (cytosol)
   Genes: k141_176_33

20. 2-methylcitrate dehydratase, EC 4.2.1.79
   2-Methylcitrate → Cis-2-Methylaconitate + H2O  (cytosol)

21. 2-methylisocitrate dehydratase, EC 4.2.1.99
   Cis-2-Methylaconitate + H2O ⇌ Methylisocitrate  (cytosol)
   Genes: k141_176_31

22. Phosphate acetyltransferase, EC 2.3.1.222, 2.3.1.8
   Phosphate + Propanoyl-CoA → Coenzyme A + Propanoyl phosphate  (cytosol)
   Genes: k141_32_15 or k141_82_9

23. Propionate kinase, EC 2.7.2.15
   ADP + Propanoyl phosphate ⇌ ATP + Propionate (n-C3:0)  (cytosol)
   Genes: k141_82_10

24. Methylmalonyl-CoA mutase
   Succinyl-CoA → (S)-Methylmalonyl-CoA  (cytosol)
   Genes: k141_85_3

25. Methylmalonyl-CoA decarboxylase, EC 4.1.1.41, 4.1.1.9
   H+ + (S)-Methylmalonyl-CoA → CO2 + Propanoyl-CoA  (cytosol)
   Genes: k141_142_13

26. Methylmalonyl-CoA epimerase, EC 5.1.99.1
   (R)-Methylmalonyl-CoA ⇌ (S)-Methylmalonyl-CoA  (cytosol)
   Genes: k141_142_12

27. Methylmalonyl-CoA mutase, EC 5.4.99.2
   Succinyl-CoA → (R)-Methylmalonyl-CoA  (cytosol)
   Genes: k141_85_3 or (k141_85_3 and k141_85_4)

28. Alcohol dehydrogenase (glycerol), EC 1.1.1.21, 1.1.1.72
   D-Glyceraldehyde + H+ + Nicotinamide adenine dinucleotide - reduced ⇌ Glycerol + Nicotinamide adenine dinucleotide  (cytosol)
   Genes: k141_148_3 or k141_153_161 or k141_24_5

29. Glycerol kinase, EC 2.7.1.30
   ATP + Glycerol → ADP + Glycerol 3-phosphate + H+  (cytosol)
   Genes: k141_6_40

30. Glycerol-3-phosphate dehydrogenase (NADP), EC 1.1.1.94
   Glycerol 3-phosphate + Nicotinamide adenine dinucleotide phosphate ⇌ Dihydroxyacetone phosphate + H+ + Nicotinamide adenine dinucleotide phosphate - reduced  (cytosol)
   Genes: k141_179_5

31. Alkaline phosphatase, EC 3.1.3.1, 3.1.3.2
   Dihydroxyacetone phosphate + H2O → Dihydroxyacetone + Phosphate  (cytosol)
   Genes: k141_154_30

32. Dihydroxyacetone phosphotransferase, EC 2.7.1.121
   Dihydroxyacetone + Phosphoenolpyruvate → Dihydroxyacetone phosphate + Pyruvate  (cytosol)
   Genes: k141_114_3

33. L-fuculose 1-phosphate aldolase, EC 4.1.2.17
   L-Fuculose 1-phosphate ⇌ Dihydroxyacetone phosphate + L-Lactaldehyde  (cytosol)
   Genes: k141_160_90

34. Rhamnulose-1-phosphate aldolase, EC 4.1.2.19
   L-Rhamnulose 1-phosphate ⇌ Dihydroxyacetone phosphate + L-Lactaldehyde  (cytosol)
   Genes: k141_150_6 or k141_150_9

35. Tagatose-bisphosphate aldolase, EC 4.1.2.40
   D-Tagatose 1,6-biphosphate ⇌ Dihydroxyacetone phosphate + Glyceraldehyde 3-phosphate  (cytosol)
   Genes: k141_149_117

36. Lactaldehyde dehydrogenase, EC 1.2.1.22
   H2O + L-Lactaldehyde + Nicotinamide adenine dinucleotide → 2 H+ + L-Lactate + Nicotinamide adenine dinucleotide - reduced  (cytosol)
   Genes: k141_144_32 or k141_68_12

37. Lacaldehyde reductase (S-propane-1,2-diol forming), EC 1.1.1.77
   H+ + L-Lactaldehyde + Nicotinamide adenine dinucleotide - reduced ⇌ (S)-Propane-1,2-diol + Nicotinamide adenine dinucleotide  (cytosol)
   Genes: k141_148_3

38. Alcohol dehydrogenase (butanol), EC 1.1.1.-
   Butanol + Nicotinamide adenine dinucleotide ⇌ Butanal + H+ + Nicotinamide adenine dinucleotide - reduced  (cytosol)
   Genes: k141_148_3

39. Aldehyde dehydrogenase (butanal, NAD)
   Butanal + H2O + Nicotinamide adenine dinucleotide → Butyrate (n-C4:0) + 2 H+ + Nicotinamide adenine dinucleotide - reduced  (cytosol)
   Genes: k141_68_12

40. Aldehyde dehydrogenase (phenylacetaldehyde, NAD), EC 1.2.1.39, 1.2.1.5
   H2O + Nicotinamide adenine dinucleotide + Phenylacetaldehyde ⇌ 2 H+ + Nicotinamide adenine dinucleotide - reduced + Phenylacetic acid  (cytosol)
   Genes: k141_144_32 or k141_68_12

41. Phenylacetate-CoA ligase, EC 6.2.1.30
   ATP + Coenzyme A + Phenylacetic acid → AMP + Phenylacetyl-CoA + Diphosphate  (cytosol)
   Genes: k141_149_120 or k141_160_55

42. Phenylacetyl-CoA thioesterase
   H2O + Phenylacetyl-CoA → Coenzyme A + H+ + Phenylacetic acid  (cytosol)

43. Aldehyde dehydrogenase (propanal, NADP)
   H2O + Nicotinamide adenine dinucleotide phosphate + Propanal → 2 H+ + Nicotinamide adenine dinucleotide phosphate - reduced + Propionate (n-C3:0)  (cytosol)
   Genes: k141_60_33

44. Altronate hydrolase, EC 4.2.1.7
   D-Altronate → 2-Dehydro-3-deoxy-D-gluconate + H2O  (cytosol)
   Genes: k141_153_204

45. 2-dehydro-3-deoxygluconokinase, EC 2.7.1.178, 2.7.1.45
   2-Dehydro-3-deoxy-D-gluconate + ATP → 2-Dehydro-3-deoxy-D-gluconate 6-phosphate + ADP + H+  (cytosol)
   Genes: k141_153_206

46. L-fucose isomerase, EC 5.3.1.3
   D Arabinose ⇌ D-Ribulose  (cytosol)
   Genes: k141_99_9

47. L-arabinose isomerase, EC 5.3.1.4, 5.3.1.5
   L-Arabinose ⇌ L-Ribulose  (cytosol)
   Genes: k141_160_89

48. L-ribulokinase (L-ribulose), EC 2.7.1.16
   ATP + L-Ribulose → ADP + H+ + L-Ribulose 5-phosphate  (cytosol)
   Genes: k141_128_70 or k141_160_88

49. L-ribulose-phosphate 4-epimerase, EC 5.1.3.4
   L-Ribulose 5-phosphate ⇌ D-Xylulose 5-phosphate  (cytosol)
   Genes: k141_160_90 or k141_22_13

50. 3,5-cyclic-nucleotide phosphodiesterase
   Cyclic diguanosine monophosphate + H2O → 5-Phosphoguanylyl(3->5)guanosine + H+  (cytosol)
   Genes: k141_128_38 or k141_128_68 or k141_80_34

51. 2,5-diketo-D-gluconate reductase
   2,5-diketo-D-gluconate + H+ + Nicotinamide adenine dinucleotide phosphate - reduced → 2-Dehydro-L-gulonate + Nicotinamide adenine dinucleotide phosphate  (cytosol)
   Genes: k141_160_31

52. 2-Dehydro-L-gulonate reductase to gluconate (NADH)
   2-Dehydro-L-gulonate + H+ + Nicotinamide adenine dinucleotide - reduced → D-Gluconate + Nicotinamide adenine dinucleotide  (cytosol)
   Genes: k141_133_66

53. 2-Dehydro-L-gulonate reductase to gluconate (NADPH)
   2-Dehydro-L-gulonate + H+ + Nicotinamide adenine dinucleotide phosphate - reduced → D-Gluconate + Nicotinamide adenine dinucleotide phosphate  (cytosol)
   Genes: k141_133_66

54. 2-dehydro-L-gulonate reductase (NADH)
   2-Dehydro-L-gulonate + H+ + Nicotinamide adenine dinucleotide - reduced → L-Idonate + Nicotinamide adenine dinucleotide  (cytosol)
   Genes: k141_133_66

55. 2-dehydro-L-gulonate reductase (NADPH)
   2-Dehydro-L-gulonate + H+ + Nicotinamide adenine dinucleotide phosphate - reduced → L-Idonate + Nicotinamide adenine dinucleotide phosphate  (cytosol)
   Genes: k141_133_66

56. 2,5-diketo-D-gluconate reductase (NADH)
   2,5-diketo-D-gluconate + H+ + Nicotinamide adenine dinucleotide - reduced → 5-Dehydro-D-gluconate + Nicotinamide adenine dinucleotide  (cytosol)
   Genes: k141_133_66

57. 2,5-diketo-D-gluconate reductase (NADPH), EC 1.1.1.215
   2,5-diketo-D-gluconate + H+ + Nicotinamide adenine dinucleotide phosphate - reduced → 5-Dehydro-D-gluconate + Nicotinamide adenine dinucleotide phosphate  (cytosol)
   Genes: k141_133_66

58. Deoxyribokinase, EC 2.7.1.15
   ATP + Deoxyribose → 2-Deoxy-D-ribose 5-phosphate + ADP + H+  (cytosol)
   Genes: k141_149_123

59. Deoxyribose-phosphate aldolase, EC 4.1.2.4
   2-Deoxy-D-ribose 5-phosphate → Acetaldehyde + Glyceraldehyde 3-phosphate  (cytosol)
   Genes: k141_53_38

60. Aldehyde dehydrogenase (acetaldehyde, NAD), EC 1.2.1.3, 1.2.1.5
   Acetaldehyde + H2O + Nicotinamide adenine dinucleotide → Acetate + 2 H+ + Nicotinamide adenine dinucleotide - reduced  (cytosol)
   Genes: k141_144_32 or k141_68_12

61. Aldehyde dehydrogenase (acetaldehyde, NADP), EC 1.2.1.-, 1.2.1.4, 1.2.1.5
   Acetaldehyde + H2O + Nicotinamide adenine dinucleotide phosphate → Acetate + 2 H+ + Nicotinamide adenine dinucleotide phosphate - reduced  (cytosol)
   Genes: k141_142_18 or k141_144_32 or k141_180_118 or k141_60_33

62. D(-)-tartrate dehydratase, EC 4.2.1.81
   D-tartrate → H2O + Oxaloacetate  (cytosol)
   Genes: k141_13_52

63. D-fructose 1-phosphate phosphatase
   D-Fructose 1-phosphate + H2O → D-Fructose + Phosphate  (cytosol)
   Genes: k141_80_57

64. L-fucose isomerase, EC 5.3.1.3
   L-Fucose ⇌ L-fuculose  (cytosol)
   Genes: k141_99_9

65. L-fuculokinase, EC 2.7.1.51
   ATP + L-fuculose → ADP + L-Fuculose 1-phosphate + H+  (cytosol)

66. Fructose-1-phosphate kinase, EC 2.7.1.56
   ATP + D-Fructose 1-phosphate → ADP + D-Fructose 1,6-bisphosphate + H+  (cytosol)
   Genes: k141_149_123

67. Galactarate dehydratase, EC 4.2.1.42
   D-Galactarate → 5-Dehydro-4-deoxy-D-glucarate + H2O  (cytosol)
   Genes: k141_153_204

68. 5-dehydro-4-deoxyglucarate aldolase, EC 4.1.2.20
   5-Dehydro-4-deoxy-D-glucarate → 2-Hydroxy-3-oxopropanoate + Pyruvate  (cytosol)

69. Hydroxypyruvate isomerase, EC 5.3.1.22
   Hydroxypyruvate ⇌ 2-Hydroxy-3-oxopropanoate  (cytosol)

70. Aldose-1-epimerase, EC 5.1.3.3
   Beta D-Galactose → D-Galactose  (periplasm)
   Genes: k141_67_27

71. A-galactosidase (melibiose), EC 3.2.1.22
   H2O + Melibiose → D-Galactose + D-Glucose  (cytosol)
   Genes: k141_99_23

72. Galactokinase, EC 2.7.1.6
   ATP + D-Galactose ⇌ ADP + Alpha-D-Galactose 1-phosphate + H+  (cytosol)
   Genes: k141_160_94

73. UDPglucose--hexose-1-phosphate uridylyltransferase, EC 2.7.7.12
   Alpha-D-Galactose 1-phosphate + UDPglucose ⇌ D-Glucose 1-phosphate + UDPgalactose  (cytosol)

74. Maltodextrin phosphorylase (maltopentaose), EC 2.4.1.1
   Maltopentaose + Phosphate ⇌ D-Glucose 1-phosphate + Maltotetraose  (cytosol)
   Genes: k141_20_22

75. Maltodextrin phosphorylase (maltohexaose), EC 2.4.1.1
   Maltohexaose + Phosphate ⇌ D-Glucose 1-phosphate + Maltopentaose  (cytosol)
   Genes: k141_20_22

76. Maltodextrin phosphorylase (maltoheptaose), EC 2.4.1.1
   Maltoheptaose + Phosphate ⇌ D-Glucose 1-phosphate + Maltohexaose  (cytosol)
   Genes: k141_20_22

77. Phosphoglucomutase, EC 5.4.2.2, 5.4.2.5, 5.4.2.8
   D-Glucose 1-phosphate ⇌ D-Glucose 6-phosphate  (cytosol)
   Genes: k141_163_37 or k141_176_43 or k141_179_7 or k141_22_9 or k141_99_11

78. Alpha,alpha-trehalose-phosphate synthase (UDP-forming), EC 2.4.1.15
   D-Glucose 6-phosphate + UDPglucose → H+ + Alpha,alpha'-Trehalose 6-phosphate + UDP  (cytosol)
   Genes: k141_80_45

79. Trehalose-6-phosphate hydrolase, EC 3.2.1.122, 3.2.1.93
   H2O + Alpha,alpha'-Trehalose 6-phosphate → D-Glucose 6-phosphate + D-Glucose  (cytosol)
   Genes: k141_153_180 or k141_99_16 or k141_99_23

80. Trehalose-phosphatase, EC 3.1.3.12
   H2O + Alpha,alpha'-Trehalose 6-phosphate → Phosphate + Trehalose  (cytosol)
   Genes: k141_80_45 or k141_82_10

81. Maltose trehalose isomerase, EC 5.4.99.16
   Trehalose ⇌ Maltose  (cytosol)
   Genes: k141_99_16

82. Amylomaltase (maltotriose), EC 2.4.1.25
   Maltose + Maltotriose → D-Glucose + Maltotetraose  (cytosol)
   Genes: k141_99_31

83. Amylomaltase (maltotetraose), EC 2.4.1.25
   Maltose + Maltotetraose → D-Glucose + Maltopentaose  (cytosol)
   Genes: k141_99_31

84. Amylomaltase (maltopentaose), EC 2.4.1.25
   Maltose + Maltopentaose → D-Glucose + Maltohexaose  (cytosol)
   Genes: k141_99_31

85. Amylomaltase (maltohexaose), EC 2.4.1.25
   Maltose + Maltohexaose → D-Glucose + Maltoheptaose  (cytosol)
   Genes: k141_99_31

86. Maltodextrin glucosidase (maltoheptaose), EC 3.2.1.20
   H2O + Maltoheptaose → D-Glucose + Maltohexaose  (cytosol)
   Genes: k141_99_16 or k141_99_23

87. Maltodextrin glucosidase (maltohexaose), EC 3.2.1.20
   H2O + Maltohexaose → D-Glucose + Maltopentaose  (cytosol)
   Genes: k141_99_16 or k141_99_23

88. Maltodextrin glucosidase (maltopentaose), EC 3.2.1.20, 3.2.1.74
   H2O + Maltopentaose → D-Glucose + Maltotetraose  (cytosol)
   Genes: k141_99_16 or k141_99_23

89. Maltodextrin glucosidase (maltotetraose)
   H2O + Maltotetraose → D-Glucose + Maltotriose  (cytosol)
   Genes: k141_99_16 or k141_99_23

90. Maltodextrin glucosidase (maltotriose), EC 3.2.1.20
   H2O + Maltotriose → D-Glucose + Maltose  (cytosol)
   Genes: k141_99_16 or k141_99_23

91. UDPglucose 4-epimerase, EC 5.1.3.2
   UDPglucose ⇌ UDPgalactose  (cytosol)
   Genes: k141_128_37 or k141_133_40 or k141_154_17

92. Galactitol-1-phosphate dehydrogenase, EC 1.1.1.251
   Galactitol 1-phosphate + Nicotinamide adenine dinucleotide ⇌ H+ + Nicotinamide adenine dinucleotide - reduced + D-Tagatose 6-phosphate  (cytosol)
   Genes: k141_24_5

93. Phosphofructokinase, EC 2.7.1.11, 2.7.1.144, 2.7.1.56
   ATP + D-Tagatose 6-phosphate → ADP + H+ + D-Tagatose 1,6-biphosphate  (cytosol)
   Genes: k141_143_133 or k141_176_7

94. Glycolate oxidase
   Glycolate + Ubiquinone-8 → Glyoxylate + Ubiquinol-8  (cytosol)

95. Glucuronate isomerase (D-galacturonate), EC 5.3.1.12
   D-Galacturonate ⇌ D-Tagaturonate  (cytosol)
   Genes: k141_130_80

96. Tagaturonate reductase, EC 1.1.1.58
   D-Altronate + Nicotinamide adenine dinucleotide ⇌ H+ + Nicotinamide adenine dinucleotide - reduced + D-Tagaturonate  (cytosol)
   Genes: k141_130_81

97. 3-hydroxyadipyl-CoA dehydrogenase (NAD+), EC 1.1.1.157, 1.1.1.35
   (3S)-3-Hydroxyadipyl-CoA + Nicotinamide adenine dinucleotide ⇌ H+ + Nicotinamide adenine dinucleotide - reduced + 3-Oxoadipyl-CoA  (cytosol)

98. Hydroxypyruvate reductase (NADH), EC 1.1.1.26, 1.1.1.29, 1.1.1.81
   H+ + Hydroxypyruvate + Nicotinamide adenine dinucleotide - reduced → (R)-Glycerate + Nicotinamide adenine dinucleotide  (cytosol)
   Genes: k141_133_66 or k141_142_5 or k141_32_29 or k141_80_63

99. Hydroxypyruvate reductase (NADPH), EC 1.1.1.79, 1.1.1.81
   H+ + Hydroxypyruvate + Nicotinamide adenine dinucleotide phosphate - reduced → (R)-Glycerate + Nicotinamide adenine dinucleotide phosphate  (cytosol)
   Genes: k141_133_66

100. B-galactosidase, EC 3.2.1.108, 3.2.1.23
   H2O + Lactose → D-Galactose + D-Glucose  (cytosol)
   Genes: k141_60_12 or k141_75_14 or k141_85_12 or k141_99_1

101. B-galactosidase, EC 3.2.1.108, 3.2.1.23
   H2O + Lactose → D-Galactose + D-Glucose  (periplasm)
   Genes: k141_75_14

102. Lyxose isomerase, EC 5.3.1.-
   L-Lyxose → L-Xylulose  (cytosol)
   Genes: k141_150_8

103. L-xylulokinase, EC 2.7.1.53
   ATP + L-Xylulose → ADP + H+ + L-Xylulose 5-phosphate  (cytosol)

104. L-xylulose 5-phosphate 3-epimerase, EC 5.-.-.-, 5.1.3.22
   L-Xylulose 5-phosphate → L-Ribulose 5-phosphate  (cytosol)

105. Malate decarboxylating oxidoreductase (decarboxylating), EC 1.1.1.83
   D-Malate + Nicotinamide adenine dinucleotide → CO2 + Nicotinamide adenine dinucleotide - reduced + Pyruvate  (cytosol)
   Genes: k141_115_2

106. Mannonate oxidoreductase, EC 1.1.1.57
   D-Mannonate + Nicotinamide adenine dinucleotide ⇌ D-Fructuronate + H+ + Nicotinamide adenine dinucleotide - reduced  (cytosol)

107. Glucuronate isomerase (D-glucuronate), EC 5.3.1.12
   D-Glucuronate ⇌ D-Fructuronate  (cytosol)
   Genes: k141_130_80

108. 1-O-Methyl-Beta-D-glucuronidase
   H2O + 1-O-methyl-Beta-D-glucuronate → D-Glucuronate + Methanol  (cytosol)
   Genes: k141_180_24

109. D-mannonate hydrolyase, EC 4.2.1.8
   D-Mannonate → 2-Dehydro-3-deoxy-D-gluconate + H2O  (cytosol)
   Genes: k141_148_13 or k141_153_181

110. 2-Oxobutanoate formate lyase, EC 2.3.1.54
   2-Oxobutanoate + Coenzyme A → Formate + Propanoyl-CoA  (cytosol)
   Genes: k141_15_1 or k141_182_9 or (k141_15_1 and k141_15_2) or (k141_182_10 and k141_182_9)

111. Phosphomannomutase, EC 5.4.2.8
   D-Mannose 1-phosphate ⇌ D-Mannose 6-phosphate  (cytosol)
   Genes: k141_163_37 or k141_22_9

112. Mannose 6-phosphate phosphatase
   H2O + D-Mannose 6-phosphate → D-Mannose + Phosphate  (cytosol)
   Genes: k141_80_57

113. Propane-1,2-diol:NADP+ 1-oxidoreductase, EC 1.1.1
   H+ + D-Lactaldehyde + Nicotinamide adenine dinucleotide phosphate - reduced → (R)-Propane-1,2-diol + Nicotinamide adenine dinucleotide phosphate  (cytosol)
   Genes: k141_160_31

114. Phosphopentomutase, EC 5.4.2.2, 5.4.2.7
   Alpha-D-Ribose 1-phosphate ⇌ Alpha-D-Ribose 5-phosphate  (cytosol)
   Genes: k141_163_37 or k141_22_9

115. Ribose 5-phosphate phosphatase
   H2O + Alpha-D-Ribose 5-phosphate → Phosphate + D-Ribose  (cytosol)
   Genes: k141_80_57

116. Ribokinase, EC 2.7.1.15
   ATP + D-Ribose → ADP + H+ + Alpha-D-Ribose 5-phosphate  (cytosol)
   Genes: k141_149_123 or k141_23_3

117. L-rhamnose isomerase, EC 5.3.1.14
   L-Rhamnose ⇌ L-Rhamnulose  (cytosol)
   Genes: k141_150_8

118. Rhamnulokinase, EC 2.7.1.5
   ATP + L-Rhamnulose → ADP + H+ + L-Rhamnulose 1-phosphate  (cytosol)
   Genes: k141_150_9

119. Sucrose hydrolyzing enzyme, EC 2.4.1.10, 2.4.1.4, 2.4.1.9, 3.2.1.10, 3.2.1.20, 3.2.1.26, 3.2.1.48
   H2O + Sucrose → D-Fructose + D-Glucose  (cytosol)
   Genes: k141_99_16

120. Acyl-CoA dehydrogenase (pentanoyl-CoA)
   Flavin adenine dinucleotide oxidized + Pentanoyl-CoA ⇌ Flavin adenine dinucleotide reduced + Pent-2-enoyl-CoA  (cytosol)
   Genes: k141_70_14

121. Xylose isomerase, EC 5.3.1.5
   D-Xylose ⇌ D-Xylulose  (cytosol)
   Genes: k141_128_71

122. Xylulokinase, EC 2.7.1.17
   ATP + D-Xylulose → ADP + H+ + D-Xylulose 5-phosphate  (cytosol)
   Genes: k141_128_70 or k141_160_88

123. Gamma-glutamyl-gamma aminobutyric acid dehydrogenase, EC 1.2.1.-
   Gamma-glutamyl-gamma-butyraldehyde + H2O + Nicotinamide adenine dinucleotide phosphate ⇌ Gamma-glutamyl-gamma aminobutyric acid + 2 H+ + Nicotinamide adenine dinucleotide phosphate - reduced  (cytosol)

124. Gamma-glutamyl-gamma-aminobutyric acid hydrolase, EC 3.5.1.94
   Gamma-glutamyl-gamma aminobutyric acid + H2O → 4-Aminobutanoate + L-Glutamate  (cytosol)
   Genes: k141_136_36 or k141_152_5

125. Gamma glutamyl putrescine synthase, EC 6.3.1.11
   ATP + L-Glutamate + Putrescine → ADP + Gamma-glutamyl-putrescine + H+ + Phosphate  (cytosol)

126. Gamma glutamyl putrescine oxidase
   Gamma-glutamyl-putrescine + H2O + O2 → Gamma-glutamyl-gamma-butyraldehyde + Hydrogen peroxide + Ammonium  (cytosol)

Genes: k141_60_33, k141_133_66, k141_143_203, k141_116_45, k141_23_24, k141_179_14, k141_179_30, k141_22_20, k141_148_3, k141_153_161, k141_24_5, k141_144_32, k141_68_12, k141_142_18, k141_180_118, k141_154_30, k141_153_204, k141_99_31, k141_99_9, k141_160_89, k141_128_38, k141_128_68, k141_80_34, k141_153_206, k141_114_3, k141_160_31, k141_149_123, k141_53_38, k141_13_52, k141_80_57, k141_160_90, k141_179_5, k141_179_17, k141_160_94, k141_67_27, k141_99_23, k141_136_36, k141_152_5, k141_6_40, k141_130_80, k141_179_13, k141_142_5, k141_32_29, k141_80_63, k141_60_12, k141_75_14, k141_85_12, k141_99_1, k141_150_8, k141_115_2, k141_128_75, k141_3_4, k141_89_9, k141_176_33, k141_180_24, k141_176_31, k141_99_16, k141_20_22, k141_142_13, k141_142_12, k141_85_3, k141_85_4, k141_148_13, k141_153_181, k141_15_1, k141_182_9, k141_15_2, k141_182_10, k141_75_15, k141_149_120, k141_160_55, k141_143_133, k141_176_7, k141_163_37, k141_176_43, k141_179_7, k141_22_9, k141_99_11, k141_82_10, k141_32_15, k141_82_9, k141_23_3, k141_128_70, k141_160_88, k141_22_13, k141_150_9, k141_150_6, k141_130_81, k141_149_117, k141_153_180, k141_80_45, k141_128_37, k141_133_40, k141_154_17, k141_70_14, k141_128_71